One subsystem of 553174.6 (emmamglass/Bacterial_Pathogens_GENRE_Database), a genome-scale metabolic model of Prevotella melaninogenica ATCC 25845: 21 reactions and 25 genes.
The model file names no subsystems; reactions are grouped by the subsystem or pathway that their identifiers have in BiGG, VMH, KEGG or MetaCyc, so a group may be only a fragment of its pathway.
Identifiers like pmz:HMPREF0659_A6326 are KEGG genes, often of other species, which seem to stand in for this genome's matching genes.

- L-Tyrosine + tRNA(Tyr) + ATP <=> L-Tyrosyl-tRNA(Tyr) + PPi + AMP + H+ in the cytosol. L-Tyrosine:tRNA(Tyr) ligase (AMP-forming) (EC 6.1.1.1), encoded by pmz:HMPREF0659_A6326 or mbc:MYB_02065.
- tRNA(Gly) + ATP + Glycine <=> Glycyl-tRNA(Gly) + PPi + AMP + H+ in the cytosol. Glycine:tRNA(Gly) ligase (AMP-forming) (EC 6.1.1.14), encoded by pmz:HMPREF0659_A6143.
- L-Isoleucine + tRNA(Ile) + ATP <=> L-Isoleucyl-tRNA(Ile) + PPi + AMP + H+ in the cytosol. Isoleucyl-tRNA synthetase (EC 6.1.1.5), encoded by sms:SMDSEM_019 or pmz:HMPREF0659_A6605.
- L-Leucine + tRNA(Leu) + ATP <=> L-Leucyl-tRNA + PPi + AMP + H+ in the cytosol. L-Leucine:tRNA(Leu) ligase (AMP-forming) (EC 6.1.1.4), encoded by pmz:HMPREF0659_A5028 or caph:CGC49_06225.
- L-Tryptophan + tRNA(Trp) + ATP <=> L-Tryptophanyl-tRNA(Trp) + PPi + AMP + H+ in the cytosol. L-Tryptophan -tRNA(Trp) ligase (AMP-forming) (EC 6.1.1.2), encoded by pmz:HMPREF0659_A5279.
- tRNA(Ser) + ATP + L-Serine <=> L-Seryl-tRNA(Ser) + PPi + AMP + 2 H+ in the cytosol. L-Serine:tRNA(Ser) ligase (AMP-forming) (EC 6.1.1.11), encoded by pmz:HMPREF0659_A6961.
- tRNA(Ala) + ATP + L-Alanine <=> L-Alanyl-tRNA + PPi + AMP + H+ in the cytosol. Alanine---Trna Ligase (EC 6.1.1.7), encoded by bcae:A4V03_10115 or pmz:HMPREF0659_A6070.
- tRNA(Lys) + ATP + L-Lysine <=> L-Lysyl-tRNA + PPi + AMP in the cytosol. L-Lysine:tRNALys ligase (AMP-forming) (EC 6.1.1.6), encoded by pmz:HMPREF0659_A6046.
- tRNA(Asn) + ATP + L-Asparagine <=> PPi + AMP + H+ + Asn-tRNA(Asn) in the cytosol. Asparaginyl-Trna Synthetase, Miotchondrial (EC 6.1.1.22), encoded by pmz:HMPREF0659_A6155.
- Asn-tRNA(Asn) + ADP + Phosphate + L-Glutamate + 2 H+ <=> Asp-tRNA(Asn) + H2O + ATP + L-Glutamine in the cytosol. Asp-tRNA(Asn):L-glutamine amido-ligase (ADP-forming) (EC 6.3.5.6), encoded by era:ERE_19120.
- ATP + L-Glutamine + Glu-tRNA(Gln) + H2O <=> ADP + Phosphate + L-Glutamate + Gln-tRNA(Gln) + H+ in the cytosol. Glu-Trna(Gln):L-Glutamine Amido-Ligase(Adp-Forming) (EC 6.3.5.7), encoded by era:ERE_19120.
- tRNA(Gln) + ATP + L-Glutamine <=> Gln-tRNA(Gln) + PPi + AMP + H+ in the cytosol. L-Glutamine:tRNA(Gln) ligase (AMP-forming) (EC 6.1.1.18), encoded by pmz:HMPREF0659_A6665.
- tRNA(Phe) + ATP + L-Phenylalanine <=> L-Phenylalanyl-tRNA(Phe) + PPi + AMP + H+ in the cytosol. L-Phenylalanine:tRNA(Ala) ligase (AMP-forming) (EC 6.1.1.20), encoded by pmz:HMPREF0659_A6527 or pmz:HMPREF0659_A6941.
- tRNA(Thr) + ATP + L-Threonine <=> L-Threonyl-tRNA(Thr) + PPi + AMP + 2 H+ in the cytosol. L-Threonine:tRNA(Thr) ligase (AMP-forming) (EC 6.1.1.3), encoded by pmz:HMPREF0659_A6570.
- tRNA(Arg) + ATP + L-Arginine <=> L-Arginyl-tRNA + PPi + AMP + H+ in the cytosol. Arginyl-tRNA synthetase (EC 6.1.1.19), encoded by pmz:HMPREF0659_A6251.
- tRNA(Met) + ATP + L-Methionine <=> PPi + AMP + H+ + L-Methionyl-tRNA in the cytosol. L-Methionine:tRNAMet ligase (AMP-forming) (EC 6.1.1.10), encoded by pmz:HMPREF0659_A6306.
- tRNA(Cys) + ATP + L-Cysteine <=> L-Cysteinyl-tRNA(Cys) + PPi + AMP + H+ in the cytosol. L-Cysteine:tRNA(Cys) ligase (AMP-forming) (EC 6.1.1.16), encoded by pmz:HMPREF0659_A6358.
- tRNA(His) + ATP + L-Histidine <=> L-Histidyl-tRNA(His) + PPi + AMP + H+ in the cytosol. Histidyl-tRNA synthetase (EC 6.1.1.21), encoded by pmz:HMPREF0659_A5775.
- tRNA(Pro) + L-Proline + ATP <=> L-Prolyl-tRNA(Pro) + PPi + AMP + 2 H+ in the cytosol. L-Proline:tRNA(Pro) ligase (AMP-forming) (EC 6.1.1.15), encoded by pmz:HMPREF0659_A7351.
- L-Valine + tRNA(Val) + ATP <=> L-Valyl-tRNA(Val) + PPi + AMP + H+ in the cytosol. L-Valine:tRNAVal ligase (AMP-forming) (EC 6.1.1.9), encoded by pmz:HMPREF0659_A6670.
- tRNA(Asp) + ATP + L-Aspartate <=> L-Aspartyl-tRNA(Asp) + PPi + AMP + H+ in the cytosol. Aspartyl-tRNA synthetase (EC 6.1.1.12, 6.1.1.23), encoded by pmz:HMPREF0659_A6657.

Genes: era:ERE_19120, pmz:HMPREF0659_A6665, pmz:HMPREF0659_A6326, mbc:MYB_02065, pmz:HMPREF0659_A6143, sms:SMDSEM_019, pmz:HMPREF0659_A6605, pmz:HMPREF0659_A5028, caph:CGC49_06225, pmz:HMPREF0659_A5279, pmz:HMPREF0659_A6961, bcae:A4V03_10115, pmz:HMPREF0659_A6070, pmz:HMPREF0659_A6046, pmz:HMPREF0659_A6155, pmz:HMPREF0659_A6527, pmz:HMPREF0659_A6941, pmz:HMPREF0659_A6570, pmz:HMPREF0659_A6251, pmz:HMPREF0659_A6306, pmz:HMPREF0659_A6358, pmz:HMPREF0659_A5775, pmz:HMPREF0659_A7351, pmz:HMPREF0659_A6670, pmz:HMPREF0659_A6657

Subsystem: Aminoacyl-tRNA biosynthesis